Gut microbiome atlas model msp_0839: Pentose and glucuronate interconversions
Organism: [Clostridium] sp. CAG:964 (metagenomic species pangenome msp_0839)
8 reactions.
The model file names no subsystems; reactions are grouped by the subsystem or pathway that their identifiers have in BiGG, VMH, KEGG or MetaCyc, so a group may be only a fragment of its pathway.

reaction | equation | compartment | EC | gene rule | PMID
rxn00213: UTP:alpha-D-glucose-1-phosphate uridylyltransferase | UTP + Glucose-1-phosphate <=> PPi + UDP-glucose | cytosol | 2.7.7.9 | - | -
rxn01042: D-xylose:NADP+ 1-oxidoreductase | NADP + Xylose <=> NADPH + H+ + D-Xylonolactone | cytosol | 1.1.1.179 | - | -
rxn01113: D-Ribitol-5-phosphate:NADP+ 2-oxidoreductase | NADP + Ribitol 5-phosphate <=> NADPH + H+ + D-Ribulose5-phosphate | cytosol | 1.1.1.137 | - | -
rxn01114: ATP:D-ribulose 5-phosphotransferase | ATP + D-Ribulose => ADP + D-Ribulose5-phosphate | cytosol | 2.7.1.16, 2.7.1.47 | - | -
rxn01763: ATP:L-ribulose 5-phosphotransferase | ATP + L-Ribulose => ADP + L-ribulose-5-phosphate | cytosol | 2.7.1.16 | - | -
rxn02089: CTP:D-ribitol-5-phosphate cytidylyltransferase | CTP + Ribitol 5-phosphate <=> PPi + CDP-ribitol | cytosol | 2.7.7.40 | - | -
rxn06005: beta-D-Glucuronoside glucuronosohydrolase | H2O + Glucuronide => Alcohol + Glucuronate | cytosol | 3.2.1.31 | - | -
rxn01080: D-Glucuronate ketol-isomerase | Glucuronate <=> D-Fructuronate | cytosol | 5.3.1.12 | - | -